Pathway: Fatty acid metabolism - Bartonella krasnovii OE 1-1
KEGG pathway barn01212
Organism: Bartonella krasnovii OE 1-1 (Prokaryotes > Bacteria > Alphaproteobacteria > Bartonella)
The steps and any description are KEGG's general ones. This genome's genes are matched to them by orthology.
Class: Pathway map

[Fatty acid biosynthesis, elongation (module M00083, complete in this genome)]
(1) Acetyl-[acyl-carrier protein] + Malonyl-[acyl-carrier protein] => Acetoacetyl-[acp]. Acetyl-[acyl-carrier protein] + Malonyl-[acyl-carrier protein] <=> Acetoacetyl-[acp] + CO2 + Acyl-carrier protein (R04355, EC 2.3.1.179, 2.3.1.41). Catalysed by 3-oxoacyl-[acyl-carrier-protein] synthase I: fabB (D1092_00055); 3-oxoacyl-[acyl-carrier-protein] synthase II: fabF (D1092_02140), D1092_04905, D1092_04910.
(2) Acetoacetyl-[acp] => (3R)-3-Hydroxybutanoyl-[acyl-carrier protein]. (3R)-3-Hydroxybutanoyl-[acyl-carrier protein] + NADP+ <=> Acetoacetyl-[acp] + NADPH + H+ (R04533, EC 1.1.1.100). Catalysed by 3-oxoacyl-[acyl-carrier protein] reductase: fabG (D1092_02130).
(3) (3R)-3-Hydroxybutanoyl-[acyl-carrier protein] => But-2-enoyl-[acyl-carrier protein]. (3R)-3-Hydroxybutanoyl-[acyl-carrier protein] <=> But-2-enoyl-[acyl-carrier protein] + H2O (R04428, EC 4.2.1.59). Catalysed by 3-hydroxyacyl-[acyl-carrier protein] dehydratase / trans-2-decenoyl-[acyl-carrier protein] isomerase: fabA (D1092_00060); 3-hydroxyacyl-[acyl-carrier-protein] dehydratase: fabZ (D1092_02945).
(4) But-2-enoyl-[acyl-carrier protein] => Butyryl-[acp]. Butyryl-[acp] + NAD+ <=> But-2-enoyl-[acyl-carrier protein] + NADH + H+ (R04429, EC 1.3.1.9). Catalysed by enoyl-[acyl-carrier protein] reductase I: fabI (D1092_00050), fabI (D1092_01310). Alternatively: Butyryl-[acp] + NADP+ <=> But-2-enoyl-[acyl-carrier protein] + NADPH + H+ (R04430, EC 1.3.1.10). Catalysed by enoyl-[acyl-carrier protein] reductase I: fabI.
(5) Butyryl-[acp] + Malonyl-[acyl-carrier protein] => 3-Oxohexanoyl-[acp]. Butyryl-[acp] + Malonyl-[acyl-carrier protein] <=> 3-Oxohexanoyl-[acp] + CO2 + Acyl-carrier protein (R04952, EC 2.3.1.179, 2.3.1.41). Catalysed by 3-oxoacyl-[acyl-carrier-protein] synthase I: fabB; 3-oxoacyl-[acyl-carrier-protein] synthase II: fabF, D1092_04905, D1092_04910.
(6) 3-Oxohexanoyl-[acp] => (3R)-3-Hydroxyhexanoyl-[acyl-carrier protein]. (3R)-3-Hydroxyhexanoyl-[acyl-carrier protein] + NADP+ <=> 3-Oxohexanoyl-[acp] + NADPH + H+ (R04953, EC 1.1.1.100). Catalysed by 3-oxoacyl-[acyl-carrier protein] reductase: fabG.
(7) (3R)-3-Hydroxyhexanoyl-[acyl-carrier protein] => trans-Hex-2-enoyl-[acp]. (3R)-3-Hydroxyhexanoyl-[acyl-carrier protein] <=> trans-Hex-2-enoyl-[acp] + H2O (R04954, EC 4.2.1.59). Catalysed by 3-hydroxyacyl-[acyl-carrier protein] dehydratase / trans-2-decenoyl-[acyl-carrier protein] isomerase: fabA; 3-hydroxyacyl-[acyl-carrier-protein] dehydratase: fabZ.
(8) trans-Hex-2-enoyl-[acp] => Hexanoyl-[acp]. Hexanoyl-[acp] + NAD+ <=> trans-Hex-2-enoyl-[acp] + NADH + H+ (R04955, EC 1.3.1.9). Catalysed by enoyl-[acyl-carrier protein] reductase I: fabI. Alternatively: Hexanoyl-[acp] + NADP+ <=> trans-Hex-2-enoyl-[acp] + NADPH + H+ (R04956, EC 1.3.1.10). Catalysed by enoyl-[acyl-carrier protein] reductase I: fabI.
(9) Hexanoyl-[acp] + Malonyl-[acyl-carrier protein] => 3-Oxooctanoyl-[acp]. Hexanoyl-[acp] + Malonyl-[acyl-carrier protein] <=> 3-Oxooctanoyl-[acp] + CO2 + Acyl-carrier protein (R04957, EC 2.3.1.179, 2.3.1.41). Catalysed by 3-oxoacyl-[acyl-carrier-protein] synthase I: fabB; 3-oxoacyl-[acyl-carrier-protein] synthase II: fabF, D1092_04905, D1092_04910.
(10) 3-Oxooctanoyl-[acp] => (3R)-3-Hydroxyoctanoyl-[acyl-carrier protein]. (3R)-3-Hydroxyoctanoyl-[acyl-carrier protein] + NADP+ <=> 3-Oxooctanoyl-[acp] + NADPH + H+ (R04536, EC 1.1.1.100). Catalysed by 3-oxoacyl-[acyl-carrier protein] reductase: fabG.
(11) (3R)-3-Hydroxyoctanoyl-[acyl-carrier protein] => trans-Oct-2-enoyl-[acp]. (3R)-3-Hydroxyoctanoyl-[acyl-carrier protein] <=> trans-Oct-2-enoyl-[acp] + H2O (R04537, EC 4.2.1.59). Catalysed by 3-hydroxyacyl-[acyl-carrier protein] dehydratase / trans-2-decenoyl-[acyl-carrier protein] isomerase: fabA; 3-hydroxyacyl-[acyl-carrier-protein] dehydratase: fabZ.
(12) trans-Oct-2-enoyl-[acp] => Octanoyl-[acp]. Octanoyl-[acp] + NAD+ <=> trans-Oct-2-enoyl-[acp] + NADH + H+ (R04958, EC 1.3.1.9). Catalysed by enoyl-[acyl-carrier protein] reductase I: fabI. Alternatively: Octanoyl-[acp] + NADP+ <=> trans-Oct-2-enoyl-[acp] + NADPH + H+ (R04959, EC 1.3.1.10). Catalysed by enoyl-[acyl-carrier protein] reductase I: fabI.
(13) Octanoyl-[acp] + Malonyl-[acyl-carrier protein] => 3-Oxodecanoyl-[acp]. Octanoyl-[acp] + Malonyl-[acyl-carrier protein] <=> 3-Oxodecanoyl-[acp] + CO2 + Acyl-carrier protein (R04960, EC 2.3.1.179, 2.3.1.41). Catalysed by 3-oxoacyl-[acyl-carrier-protein] synthase I: fabB; 3-oxoacyl-[acyl-carrier-protein] synthase II: fabF, D1092_04905, D1092_04910.
(14) 3-Oxodecanoyl-[acp] => (3R)-3-Hydroxydecanoyl-[acyl-carrier protein]. (3R)-3-Hydroxydecanoyl-[acyl-carrier protein] + NADP+ <=> 3-Oxodecanoyl-[acp] + NADPH (R04534, EC 1.1.1.100). Catalysed by 3-oxoacyl-[acyl-carrier protein] reductase: fabG.
(15) (3R)-3-Hydroxydecanoyl-[acyl-carrier protein] => trans-Dec-2-enoyl-[acp]. (3R)-3-Hydroxydecanoyl-[acyl-carrier protein] <=> trans-Dec-2-enoyl-[acp] + H2O (R04535, EC 4.2.1.59). Catalysed by 3-hydroxyacyl-[acyl-carrier protein] dehydratase / trans-2-decenoyl-[acyl-carrier protein] isomerase: fabA; 3-hydroxyacyl-[acyl-carrier-protein] dehydratase: fabZ.
(16) trans-Dec-2-enoyl-[acp] => Decanoyl-[acp]. Decanoyl-[acp] + NAD+ <=> trans-Dec-2-enoyl-[acp] + NADH + H+ (R04961, EC 1.3.1.9). Catalysed by enoyl-[acyl-carrier protein] reductase I: fabI. Alternatively: Decanoyl-[acp] + NADP+ <=> trans-Dec-2-enoyl-[acp] + NADPH + H+ (R04962, EC 1.3.1.10). Catalysed by enoyl-[acyl-carrier protein] reductase I: fabI.
(17) Decanoyl-[acp] + Malonyl-[acyl-carrier protein] => 3-Oxododecanoyl-[acp]. Decanoyl-[acp] + Malonyl-[acyl-carrier protein] <=> 3-Oxododecanoyl-[acp] + CO2 + Acyl-carrier protein (R04963, EC 2.3.1.179, 2.3.1.41). Catalysed by 3-oxoacyl-[acyl-carrier-protein] synthase I: fabB; 3-oxoacyl-[acyl-carrier-protein] synthase II: fabF, D1092_04905, D1092_04910.
(18) 3-Oxododecanoyl-[acp] => (3R)-3-Hydroxydodecanoyl-[acyl-carrier protein]. (3R)-3-Hydroxydodecanoyl-[acyl-carrier protein] + NADP+ <=> 3-Oxododecanoyl-[acp] + NADPH + H+ (R04964, EC 1.1.1.100). Catalysed by 3-oxoacyl-[acyl-carrier protein] reductase: fabG.
(19) (3R)-3-Hydroxydodecanoyl-[acyl-carrier protein] => trans-Dodec-2-enoyl-[acp]. (3R)-3-Hydroxydodecanoyl-[acyl-carrier protein] <=> trans-Dodec-2-enoyl-[acp] + H2O (R04965, EC 4.2.1.59). Catalysed by 3-hydroxyacyl-[acyl-carrier protein] dehydratase / trans-2-decenoyl-[acyl-carrier protein] isomerase: fabA; 3-hydroxyacyl-[acyl-carrier-protein] dehydratase: fabZ.
(20) trans-Dodec-2-enoyl-[acp] => Dodecanoyl-[acyl-carrier protein]. Dodecanoyl-[acyl-carrier protein] + NAD+ <=> trans-Dodec-2-enoyl-[acp] + NADH + H+ (R04724, EC 1.3.1.9). Catalysed by enoyl-[acyl-carrier protein] reductase I: fabI. Alternatively: Dodecanoyl-[acyl-carrier protein] + NADP+ <=> trans-Dodec-2-enoyl-[acp] + NADPH + H+ (R04725, EC 1.3.1.10). Catalysed by enoyl-[acyl-carrier protein] reductase I: fabI.
(21) Dodecanoyl-[acyl-carrier protein] + Malonyl-[acyl-carrier protein] => 3-Oxotetradecanoyl-[acp]. Dodecanoyl-[acyl-carrier protein] + Malonyl-[acyl-carrier protein] <=> 3-Oxotetradecanoyl-[acp] + CO2 + Acyl-carrier protein (R04726, EC 2.3.1.179, 2.3.1.41). Catalysed by 3-oxoacyl-[acyl-carrier-protein] synthase I: fabB; 3-oxoacyl-[acyl-carrier-protein] synthase II: fabF, D1092_04905, D1092_04910.
(22) 3-Oxotetradecanoyl-[acp] => (3R)-3-Hydroxytetradecanoyl-[acyl-carrier protein]. (3R)-3-Hydroxytetradecanoyl-[acyl-carrier protein] + NADP+ <=> 3-Oxotetradecanoyl-[acp] + NADPH + H+ (R04566, EC 1.1.1.100). Catalysed by 3-oxoacyl-[acyl-carrier protein] reductase: fabG.
(23) (3R)-3-Hydroxytetradecanoyl-[acyl-carrier protein] => trans-Tetradec-2-enoyl-[acp]. (3R)-3-Hydroxytetradecanoyl-[acyl-carrier protein] <=> trans-Tetradec-2-enoyl-[acp] + H2O (R04568, EC 4.2.1.59). Catalysed by 3-hydroxyacyl-[acyl-carrier protein] dehydratase / trans-2-decenoyl-[acyl-carrier protein] isomerase: fabA; 3-hydroxyacyl-[acyl-carrier-protein] dehydratase: fabZ.
(24) trans-Tetradec-2-enoyl-[acp] => Tetradecanoyl-[acp]. Tetradecanoyl-[acp] + NAD+ <=> trans-Tetradec-2-enoyl-[acp] + NADH + H+ (R04966, EC 1.3.1.9). Catalysed by enoyl-[acyl-carrier protein] reductase I: fabI. Alternatively: Tetradecanoyl-[acp] + NADP+ <=> trans-Tetradec-2-enoyl-[acp] + NADPH + H+ (R04967, EC 1.3.1.10). Catalysed by enoyl-[acyl-carrier protein] reductase I: fabI.
(25) Tetradecanoyl-[acp] + Malonyl-[acyl-carrier protein] => 3-Oxohexadecanoyl-[acp]. Tetradecanoyl-[acp] + Malonyl-[acyl-carrier protein] <=> 3-Oxohexadecanoyl-[acp] + CO2 + Acyl-carrier protein (R04968, EC 2.3.1.179, 2.3.1.41). Catalysed by 3-oxoacyl-[acyl-carrier-protein] synthase I: fabB; 3-oxoacyl-[acyl-carrier-protein] synthase II: fabF, D1092_04905, D1092_04910.
(26) 3-Oxohexadecanoyl-[acp] => (3R)-3-Hydroxypalmitoyl-[acyl-carrier protein]. (3R)-3-Hydroxypalmitoyl-[acyl-carrier protein] + NADP+ <=> 3-Oxohexadecanoyl-[acp] + NADPH + H+ (R04543, EC 1.1.1.100). Catalysed by 3-oxoacyl-[acyl-carrier protein] reductase: fabG.
(27) (3R)-3-Hydroxypalmitoyl-[acyl-carrier protein] => trans-Hexadec-2-enoyl-[acp]. (3R)-3-Hydroxypalmitoyl-[acyl-carrier protein] <=> trans-Hexadec-2-enoyl-[acp] + H2O (R04544, EC 4.2.1.59). Catalysed by 3-hydroxyacyl-[acyl-carrier protein] dehydratase / trans-2-decenoyl-[acyl-carrier protein] isomerase: fabA; 3-hydroxyacyl-[acyl-carrier-protein] dehydratase: fabZ.
(28) trans-Hexadec-2-enoyl-[acp] => Hexadecanoyl-[acp]. Hexadecanoyl-[acp] + NAD+ <=> trans-Hexadec-2-enoyl-[acp] + NADH + H+ (R04969, EC 1.3.1.9). Catalysed by enoyl-[acyl-carrier protein] reductase I: fabI. Alternatively: Hexadecanoyl-[acp] + NADP+ <=> trans-Hexadec-2-enoyl-[acp] + NADPH + H+ (R04970, EC 1.3.1.10). Catalysed by enoyl-[acyl-carrier protein] reductase I: fabI.

[Fatty acid biosynthesis, initiation (module M00082, complete in this genome)]
(1) Acetyl-CoA => Malonyl-CoA. ATP + Acetyl-CoA + HCO3- <=> ADP + Orthophosphate + Malonyl-CoA (R00742, EC 6.4.1.2). Catalysed by acetyl-CoA carboxylase, biotin carboxylase subunit: accC (D1092_04460); acetyl-CoA carboxylase carboxyl transferase subunit alpha: D1092_08520; acetyl-CoA carboxylase carboxyl transferase subunit beta: D1092_08850; acetyl-CoA carboxylase biotin carboxyl carrier protein: D1092_04455.
(2) Malonyl-CoA => Malonyl-[acyl-carrier protein]. Malonyl-CoA + Acyl-carrier protein <=> CoA + Malonyl-[acyl-carrier protein] (R01626, EC 2.3.1.39). Catalysed by [acyl-carrier-protein] S-malonyltransferase: fabD (D1092_02125).
(3) From the substrate of step 1: Acetyl-CoA => Acetyl-[acyl-carrier protein]. Reaction R01624. No gene is listed for this step.
(4) Acetyl-[acyl-carrier protein] + Malonyl-[acyl-carrier protein] => Acetoacetyl-[acp]. Reaction R04355 (fabB, fabF, D1092_04905, D1092_04910), as in step 1 of module M00083.
Alternative to steps 3-4: Acetyl-CoA + Malonyl-[acyl-carrier protein] => Acetoacetyl-[acp]. Acetyl-CoA + Malonyl-[acyl-carrier protein] <=> Acetoacetyl-[acp] + CoA + CO2 (R10707, EC 2.3.1.180). Catalysed by 3-oxoacyl-[acyl-carrier-protein] synthase III: D1092_04815.

[Further reactions]
Hexadecanoyl-[acp] => 3-Oxostearoyl-[acp]. Hexadecanoyl-[acp] + Malonyl-[acyl-carrier protein] <=> 3-Oxostearoyl-[acp] + Acyl-carrier protein + CO2 (R07762, EC 2.3.1.179, 2.3.1.41). Catalysed by 3-oxoacyl-[acyl-carrier-protein] synthase I: fabB; 3-oxoacyl-[acyl-carrier-protein] synthase II: fabF, D1092_04905, D1092_04910.
3-Oxostearoyl-[acp] => (3R)-3-Hydroxyoctadecanoyl-[acyl-carrier protein]. 3-Oxostearoyl-[acp] + NADPH + H+ <=> (3R)-3-Hydroxyoctadecanoyl-[acyl-carrier protein] + NADP+ (R07763, EC 1.1.1.100). Catalysed by 3-oxoacyl-[acyl-carrier protein] reductase: fabG.
(3R)-3-Hydroxyoctadecanoyl-[acyl-carrier protein] => (2E)-Octadecenoyl-[acp]. (3R)-3-Hydroxyoctadecanoyl-[acyl-carrier protein] <=> (2E)-Octadecenoyl-[acp] + H2O (R07764, EC 2.3.1.-, 4.2.1.-). Catalysed by 3-hydroxyacyl-[acyl-carrier-protein] dehydratase: fabZ.
(2E)-Octadecenoyl-[acp] => Octadecanoyl-[acyl-carrier protein]. (2E)-Octadecenoyl-[acp] + NADH + H+ <=> Octadecanoyl-[acyl-carrier protein] + NAD+ (R07765, EC 1.3.1.9). Catalysed by enoyl-[acyl-carrier protein] reductase I: fabI.

[Modules complete in this genome]
Fatty acid biosynthesis, initiation (M00082)
Fatty acid biosynthesis, elongation (M00083)
